One subsystem of Path2Models BMID000000141699, a genome-scale metabolic model of Nocardia farcinica (strain IFM 10152): 47 reactions and 35 genes.
The model assigns no subsystems; reactions are grouped by the KEGG pathway of their KEGG reaction, so a group may be only a fragment of its pathway. Arrows are two-way because the pipeline did not curate directions.

- H2O + heme b + Farnesyl diphosphate ⇌ diphosphate(3-) + ferroheme o in the intracellular. protoheme IX farnesyltransferase (EC 2.5.1.-), encoded by NFA_RS17830 [nfa35720].
- ferroheme o ⇌ heme a in the intracellular. R07412, encoded by NFA_RS17805 [nfa35670].
- ATP + L-glutamate + tRNA(Glu) ⇌ diphosphate(3-) + AMP + L-glutamyl-tRNA(Glu) in the intracellular. L-glutamate:tRNA(Glu) ligase (AMP-forming) (EC 6.1.1.17, 6.1.1.24), encoded by gluQRS [nfa2690] or gltX [nfa42160] or NFA_RS32565 [nfa46970] or NFA_RS32570 [nfa46980].
- H(+) + NADPH + L-glutamyl-tRNA(Glu) ⇌ (S)-4-amino-5-oxopentanoic acid zwitterion + NADP(+) + tRNA(Glu) in the intracellular. L-glutamate-semialdehyde: NADP+ oxidoreductase(L-glutamyl-tRNA(Glu)-forming) (EC 1.2.1.70), encoded by NFA_RS25640 [nfa51700].
- 5-aminolevulinate ⇌ (S)-4-amino-5-oxopentanoic acid zwitterion in the intracellular. (S)-4-Amino-5-oxopentanoate 4,5-aminomutase (EC 5.4.3.8), encoded by hemL [nfa51600].
- H(+) + cobalt-precorrin-6A + NADPH ⇌ NADP(+) + cobalt-dihydro-precorrin 6 in the intracellular. R05812 (EC 1.3.1.54), encoded by NFA_RS15740 [nfa31540].
- H(+) + H(+) + precorrin-6A + NADPH ⇌ NADP(+) + precorrin-6B in the intracellular. precorrin-6Y:NADP+ oxidoreductase (EC 1.3.1.54), encoded by NFA_RS15740 [nfa31540].
- 2 H(+) + CO(2) + precorrin-8X(7-) + 2 S-adenosyl-L-homocysteine ⇌ 2 S-adenosyl-L-methionine + precorrin-6B in the intracellular. S-Adenosyl-L-methionine:1-precorrin-6Y C5,15-methyltransferase (C-12-decarboxylating) (EC 2.1.1.132), encoded by NFA_RS15750 [nfa31560].
- 2 CO(2) + 2 5'-deoxyadenosine + protoporphyrinogen(2-) + 2 L-methionine zwitterion ⇌ 2 S-adenosyl-L-methionine + coproporphyrinogen III(4-) in the intracellular. coproporphyrinogen-III:S-adenosyl-L-methionine oxidoreductase(decarboxylating) (EC 1.3.99.22), encoded by hemW [nfa14210].
- H(+) + 2 S-adenosyl-L-homocysteine + dihydrosirohydrochlorin ⇌ 2 S-adenosyl-L-methionine + uroporphyrinogen III(8-) in the intracellular. S-adenosyl-L-methionine:uroporphyrin-III C-methyltransferase (EC 2.1.1.107), encoded by cobA [nfa40770] or NFA_RS25630 [nfa51680].
- H(+) + S-adenosyl-L-homocysteine + cobalt-factor III ⇌ S-adenosyl-L-methionine + cobalt-sirohydrochlorin in the intracellular. S-adenosyl-L-methionine:cobalt-factor-II C20-methyltransferase (EC 2.1.1.151), encoded by NFA_RS15730 [nfa31520].
- S-adenosyl-L-homocysteine + cobalt-precorrin 4 ⇌ S-adenosyl-L-methionine + cobalt-precorrin 3 in the intracellular. R05809 (EC 2.1.1.131), encoded by NFA_RS15730 [nfa31520].
- H(+) + S-adenosyl-L-homocysteine + cobalt-precorrin 5 ⇌ S-adenosyl-L-methionine + cobalt-precorrin 4 in the intracellular. cobalt-precorrin-4 methyltransferase (EC 2.1.1.133), encoded by cobM [nfa50340].
- H(+) + precorrin-3A(7-) + S-adenosyl-L-homocysteine ⇌ S-adenosyl-L-methionine + dihydrosirohydrochlorin in the intracellular. S-adenosyl-L-methionine:precorrin-4 C20-methyltransferase (EC 2.1.1.130), encoded by NFA_RS15730 [nfa31520].
- 2 H(+) + precorrin-4(8-) + S-adenosyl-L-homocysteine ⇌ precorrin-3B(7-) + S-adenosyl-L-methionine in the intracellular. S-adenosyl-L-methionine:precorrin-3B C17-methyltransferase (EC 2.1.1.131), encoded by NFA_RS15730 [nfa31520].
- H(+) + precorrin-5(8-) + S-adenosyl-L-homocysteine ⇌ precorrin-4(8-) + S-adenosyl-L-methionine in the intracellular. S-adenosyl-L-methionine:precorrin-4 C11 methyltransferase (EC 2.1.1.133), encoded by cobM [nfa50340].
- 2 H(+) + precorrin-6A + S-adenosyl-L-homocysteine + acetate ⇌ precorrin-5(8-) + S-adenosyl-L-methionine + H2O in the intracellular. R05219 (EC 2.1.1.152), encoded by cobF [nfa50210].
- H(+) + NADH(2-) + precorrin-3A(7-) + dioxygen ⇌ precorrin-3B(7-) + H2O + NAD(+) in the intracellular. precorrin-3A,NADH:oxygen oxidoreductase (20-hydroxylating) (EC 1.14.13.83), encoded by cobG [nfa31400].
- H(+) + NADH(2-) + sirohydrochlorin ⇌ NAD(+) + dihydrosirohydrochlorin in the intracellular. S-Adenosyl-L-methionine:uroporphyrin-III C-methyltransferase (EC 1.3.1.76, 2.1.1.107), encoded by cobA [nfa40770].
- 4 H(+) + uroporphyrinogen III(8-) ⇌ 4 CO(2) + coproporphyrinogen III(4-) in the intracellular. Uroporphyrinogen-III carboxy-lyase (EC 4.1.1.37), encoded by hemE [nfa37380].
- 4 H(+) + uroporphyrinogen I ⇌ 4 CO(2) + coproporphyrinogen I in the intracellular. Uroporphyrinogen I carboxy-lyase (EC 4.1.1.37), encoded by hemE [nfa37380].
- 2 H(+) + dioxygen + coproporphyrinogen III(4-) ⇌ 2 CO(2) + 2 H2O + protoporphyrinogen(2-) in the intracellular. Coproporphyrinogen:oxygen oxidoreductase(decarboxylating) (EC 1.3.3.3), encoded by hemW [nfa14210].
- 3 hydrogen peroxide + Protoporphyrin ⇌ protoporphyrinogen(2-) + 3 dioxygen in the intracellular. protoporphyrinogen-IX:oxygen oxidoreductase (EC 1.3.3.4), encoded by NFA_RS18660 [nfa37370].
- Fe(3+) + 3 H2O + carbon monoxide(1+) + biliverdin(2-) + FAD + globin ⇌ FADH2 + 3 dioxygen + hemoglobin in the intracellular. Hemoglobin:oxygen oxidoreductase (alpha-methylene-oxydizing, hydroxylating) (EC 1.14.99.3), encoded by NFA_RS12390 [nfa24730].
- Protoporphyrin + 3 Menaquinol ⇌ protoporphyrinogen(2-) + 3 Menaquinone in the intracellular. protoporphyrinogen IX:menaquinone oxidoreductase (EC 1.3.5.3), encoded by NFA_RS18660 [nfa37370].
- H2O + uroporphyrinogen III(8-) ⇌ preuroporphyrinogen(8-) in the intracellular. Hydroxymethylbilane hydro-lyase(cyclizing) (EC 4.2.1.75), encoded by NFA_RS22610 [nfa45590] or NFA_RS25630 [nfa51680].
- H2O + 4 porphobilinogen(1-) ⇌ 4 NH4(+) + preuroporphyrinogen(8-) in the intracellular. porphobilinogen:(4-[2-carboxyethyl]-3-[carboxymethyl]pyrrol-2-yl)methyltransferase (hydrolysing) (EC 2.5.1.61, 4.2.1.24, 4.3.1.8), encoded by hemC [nfa51690].
- H(+) + GTP + adenosylcobinamide phosphate(1-) ⇌ diphosphate(3-) + adenosylcobinamide-GDP in the intracellular. R05222 (EC 2.7.7.62), encoded by cobU [nfa17010].
- H(+) + GMP(3-) + adenosylcobalamin ⇌ adenosylcobinamide-GDP + alpha-ribazole in the intracellular. R05223 (EC 2.7.8.26), encoded by NFA_RS08565 [nfa16990].
- 2 H(+) + heme b ⇌ Fe(2+) + Protoporphyrin in the intracellular. protoheme ferro-lyase (protoporphyrin-forming) (EC 4.99.1.1), encoded by NFA_RS17350 [nfa34750].
- H(+) + 2 H(+) + siroheme ⇌ Fe(2+) + sirohydrochlorin in the intracellular. S-Adenosyl-L-methionine:uroporphyrin-III C-methyltransferase (EC 4.99.1.4), encoded by cobA [nfa40770].
- H2O + ATP + Mg(2+) + Protoporphyrin ⇌ 3 H(+) + ADP + phosphate + Mg-protoporphyrin in the intracellular. Magnesium-protoporphyrin IX chelatase (EC 6.6.1.1), encoded by NFA_RS20295 [nfa40830] or NFA_RS21900 [nfa44120].
- H(+) + 2 H2O + porphobilinogen(1-) ⇌ 2 5-aminolevulinate in the intracellular. 5-aminolevulinate hydro-lyase (adding 5-aminolevulinate and cyclizing; porphobilinogen-forming) (EC 4.2.1.24), encoded by hemB [nfa51660].
- H(+) + precorrin-8X(7-) ⇌ hydrogenobyrinate in the intracellular. Precorrin 8X 11,12-methylmutase (EC 5.4.1.2), encoded by NFA_RS15725 [nfa31510].
- 2 H2O + 2 ATP + 2 L-glutamine zwitterion + hydrogenobyrinate ⇌ 2 H(+) + 2 ADP + 2 L-glutamate + 2 phosphate + hydrogenobyrinate a,c-diamide in the intracellular. R05224 (EC 6.3.5.9), encoded by NFA_RS20285 [nfa40810].
- 2 H(+) + 2 ADP + 2 L-glutamate + 2 phosphate + cob(II)yrinic acid a,c diamide(4-) ⇌ cob(II)yrinate(6-) + 2 H2O + 2 ATP + 2 L-glutamine zwitterion in the intracellular. cobyrinate:L-glutamine amido-ligase (ADP-forming) (EC 6.3.5.11), encoded by NFA_RS20285 [nfa40810].
- cob(II)yrinate(6-) ⇌ cobalt-precorrin-8X in the intracellular. R05814 (EC 5.4.1.2), encoded by NFA_RS15725 [nfa31510].
- 4 H(+) + 4 ADP + adenosylcobyrate + 4 L-glutamate + 4 phosphate ⇌ adenosylcob(III)yrinate a,c-diamide + 4 H2O + 4 ATP + 4 L-glutamine zwitterion in the intracellular. R05225 (EC 6.3.5.10), encoded by NFA_RS20320 [nfa40880].
- H(+) + ATP + Cob(I)yrinate a,c diamide ⇌ adenosylcob(III)yrinate a,c-diamide + triphosphate(4-) in the intracellular. ATP:cob(I)yrinic acid-a,c-diamide Cobeta-adenosyltransferase (EC 2.5.1.17), encoded by cobO [nfa40820].
- H(+) + cob(I)inamide + ATP ⇌ triphosphate(4-) + adenosylcobinamide in the intracellular. ATP:cobinamide Cobeta-adenosyltransferase (EC 2.5.1.17), encoded by cobO [nfa40820].
- H(+) + ADP + adenosylcobinamide phosphate(1-) ⇌ ATP + adenosylcobinamide in the intracellular. R05221 (EC 2.7.1.156), encoded by cobU [nfa17010].
- H(+) + GTP + adenosylcobinamide ⇌ H(+) + GDP(2-) + adenosylcobinamide phosphate(1-) in the intracellular. R06558 (EC 2.7.1.156), encoded by cobU [nfa17010].
- H(+) + ADP + adenosylcobinamide phosphate(1-) + phosphate ⇌ (R)-1-ammoniopropan-2-yl phosphate(1-) + ATP + adenosylcobyrate in the intracellular. adenosylcobyric acid:(R)-1-aminopropan-2-yl phosphate ligase (EC 6.3.1.10), encoded by NFA_RS08215 [nfa16270].
- H(+) + adenosylcobinamide + ADP + phosphate ⇌ (2R)-2-hydroxypropylammonium + ATP + adenosylcobyrate in the intracellular. adenosylcobyric acid:(R)-1-aminopropan-2-ol ligase (ADP-forming) (EC 6.3.1.10), encoded by NFA_RS08215 [nfa16270].
- H2O + adenosylcobinamide ⇌ (2R)-2-hydroxypropylammonium + adenosylcobyrate in the intracellular. adenosylcobinamide amidohydrolase (EC 3.5.1.90), encoded by NFA_RS08215 [nfa16270].
- H2O + ATP + Co(2+) + hydrogenobyrinate a,c-diamide ⇌ 3 H(+) + ADP + phosphate + cob(II)yrinic acid a,c diamide(4-) in the intracellular. hydrogenobyrinic-acid-a,c-diamide:cobalt cobalt-ligase (ADP-forming) (EC 6.6.1.2), encoded by cobN [nfa31370].
- H(+) + alpha-ribazole 5'-phosphate(2-) + nicotinate ⇌ 5,6-dimethylbenzimidazole + nicotinate beta-D-ribonucleotide in the intracellular. Nicotinate-nucleotide:dimethylbenzimidazole phospho-D-ribosyltransferase (EC 2.4.2.21), encoded by cobT [nfa17000].

Genes: hemW, NFA_RS17830, NFA_RS17350, NFA_RS20295, NFA_RS21900, NFA_RS18660, hemE, NFA_RS22610, NFA_RS25630, cobA, hemC, hemB, hemL, NFA_RS25640, gluQRS, gltX, NFA_RS32565, NFA_RS32570, NFA_RS15730, cobM, NFA_RS15740, cobG, cobF, NFA_RS15725, NFA_RS20285, cobN, cobO, NFA_RS20320, cobU, NFA_RS08565, cobT, NFA_RS17805, NFA_RS08215, NFA_RS15750, NFA_RS12390

Subsystem: Porphyrin and chlorophyll metabolism